Nitrogen metabolism in Streptococcus pyogenes STAB1102
Subsystem of 1437008.3 (emmamglass/Bacterial_Pathogens_GENRE_Database), a genome-scale metabolic model of Streptococcus pyogenes STAB1102. It holds 4 reactions and 9 genes.
The model file names no subsystems; reactions are grouped by the subsystem or pathway that their identifiers have in BiGG, VMH, KEGG or MetaCyc, so a group may be only a fragment of its pathway.
Identifiers like spyh:L897_06330 are KEGG genes, often of other species, which seem to stand in for this genome's matching genes.

reaction | equation | compartment | EC | gene rule | PMID
rxn01016_c: ATP:carbamate phosphotransferase | Carbamate + ATP ⇌ Carbamoylphosphate + ADP | cytosol | 2.7.2.2 | spyh:L897_06330 or haxi:HAALTHF_04080n or spy:SPy_0833 or stg:MGAS15252_0671 | -
rxn05801_c: Nitrous-Oxide:Ferricytochrome-C Oxidoreductase | 2 NO + AH2 ⇌ Nitrous oxide + H2O + A | cytosol | 1.7.2.5 | tam:Theam_1825 or scv:A4G25_02215 | -
rxn14250_c: ethylnitronate:oxygen 2-oxidoreductase (nitrite-forming) | Ethylnitronate + O2 + H+ + FMNH2 ⇌ H2O + FMN + Acetaldehyde + Nitrite | cytosol | 1.13.12.16 | amij:EQM06_11510 or abut:Ami103574_14870 | -
rxn14028_c: ammonium-hydroxide:NADP+ oxidoreductase | Nitrite + 3 NADH + 4 H+ → NH4OH + H2O + 3 NAD | cytosol | 1.7.1.4 | ccb:Clocel_3480 | -

Genes: spyh:L897_06330, haxi:HAALTHF_04080n, spy:SPy_0833, stg:MGAS15252_0671, ccb:Clocel_3480, tam:Theam_1825, scv:A4G25_02215, amij:EQM06_11510, abut:Ami103574_14870